# Biosynthesis of amino acids - Aeromonas encheleia
KEGG pathway ael01230
Organism: Aeromonas encheleia (Prokaryotes > Bacteria > other Gammaproteobacteria > Aeromonas)
Projected from a reference pathway through KEGG orthologs, so not all of it need apply to this organism.
Class: Pathway map

Valine/isoleucine biosynthesis, pyruvate => valine / 2-oxobutanoate => isoleucine (module M00019, complete in this genome)
(1) Pyruvate => (S)-2-Acetolactate. (S)-2-Acetolactate + CO2 <=> 2 Pyruvate (R00226, EC 2.2.1.6). Catalysed by acetolactate synthase I/II/III large subunit: ilvB-2_1 (NCTC12917_00109), ilvB-2_2 (NCTC12917_02822), ilvB-1 (NCTC12917_03468); acetolactate synthase I/III small subunit: ilvH (NCTC12917_03467); acetolactate synthase II small subunit: ilvM (NCTC12917_00110).
(2) (S)-2-Acetolactate <=> 3-Hydroxy-3-methyl-2-oxobutanoic acid (R05071, EC 1.1.1.86). Catalysed by ketol-acid reductoisomerase: ilvC (NCTC12917_00069).
(3) 3-Hydroxy-3-methyl-2-oxobutanoic acid => (R)-2,3-Dihydroxy-3-methylbutanoate. (R)-2,3-Dihydroxy-3-methylbutanoate + NADP+ <=> 3-Hydroxy-3-methyl-2-oxobutanoic acid + NADPH + H+ (R04440, EC 1.1.1.86). Catalysed by ketol-acid reductoisomerase: ilvC.
  Alternative to steps 2-3: (S)-2-Acetolactate => (R)-2,3-Dihydroxy-3-methylbutanoate. (R)-2,3-Dihydroxy-3-methylbutanoate + NADP+ <=> (S)-2-Acetolactate + NADPH + H+ (R04439, EC 1.1.1.86). Catalysed by ketol-acid reductoisomerase: ilvC.
(4) (R)-2,3-Dihydroxy-3-methylbutanoate => 3-Methyl-2-oxobutanoic acid. (R)-2,3-Dihydroxy-3-methylbutanoate <=> 3-Methyl-2-oxobutanoic acid + H2O (R04441, EC 4.2.1.9). Catalysed by dihydroxy-acid dehydratase: ilvD (NCTC12917_00112).
(5) 3-Methyl-2-oxobutanoic acid <=> L-Valine. L-Valine + 2-Oxoglutarate <=> 3-Methyl-2-oxobutanoic acid + L-Glutamate (R01214, EC 2.6.1.42). Catalysed by branched-chain amino acid aminotransferase: ilvE (NCTC12917_00111).
(6) New starting compound: 2-Oxobutanoate => (S)-2-Aceto-2-hydroxybutanoate. Pyruvate + 2-Oxobutanoate <=> (S)-2-Aceto-2-hydroxybutanoate + CO2 (R08648, EC 2.2.1.6). Catalysed by acetolactate synthase I/II/III large subunit: ilvB-2_1, ilvB-2_2, ilvB-1; acetolactate synthase I/III small subunit: ilvH; acetolactate synthase II small subunit: ilvM.
(7) (S)-2-Aceto-2-hydroxybutanoate <=> (R)-3-Hydroxy-3-methyl-2-oxopentanoate (R05069, EC 1.1.1.86). Catalysed by ketol-acid reductoisomerase: ilvC.
(8) (R)-3-Hydroxy-3-methyl-2-oxopentanoate => (R)-2,3-Dihydroxy-3-methylpentanoate. (R)-2,3-Dihydroxy-3-methylpentanoate + NADP+ <=> (R)-3-Hydroxy-3-methyl-2-oxopentanoate + NADPH + H+ (R05068, EC 1.1.1.86). Catalysed by ketol-acid reductoisomerase: ilvC.
(9) (R)-2,3-Dihydroxy-3-methylpentanoate => (S)-3-Methyl-2-oxopentanoic acid. (R)-2,3-Dihydroxy-3-methylpentanoate <=> (S)-3-Methyl-2-oxopentanoic acid + H2O (R05070, EC 4.2.1.9). Catalysed by dihydroxy-acid dehydratase: ilvD.
(10) (S)-3-Methyl-2-oxopentanoic acid <=> L-Isoleucine. L-Isoleucine + 2-Oxoglutarate <=> (S)-3-Methyl-2-oxopentanoic acid + L-Glutamate (R02199, EC 2.6.1.42). Catalysed by branched-chain amino acid aminotransferase: ilvE.

Lysine biosynthesis, succinyl-DAP pathway, aspartate => lysine (module M00016, complete in this genome)
(1) L-Aspartate => 4-Phospho-L-aspartate. ATP + L-Aspartate <=> ADP + 4-Phospho-L-aspartate (R00480, EC 2.7.2.4). Catalysed by aspartate kinase: lysC_1 (NCTC12917_00518), lysC_2 (NCTC12917_01646); bifunctional aspartokinase / homoserine dehydrogenase 1: thrA (NCTC12917_03025); bifunctional aspartokinase / homoserine dehydrogenase 2: metL (NCTC12917_03646).
(2) 4-Phospho-L-aspartate => L-Aspartate 4-semialdehyde. L-Aspartate 4-semialdehyde + Orthophosphate + NADP+ <=> 4-Phospho-L-aspartate + NADPH + H+ (R02291, EC 1.2.1.11). Catalysed by aspartate-semialdehyde dehydrogenase: asd-1 (NCTC12917_01835), asd2 (NCTC12917_02511).
(3) L-Aspartate 4-semialdehyde => (2S,4S)-4-Hydroxy-2,3,4,5-tetrahydrodipicolinate. L-Aspartate 4-semialdehyde + Pyruvate <=> (2S,4S)-4-Hydroxy-2,3,4,5-tetrahydrodipicolinate + H2O (R10147, EC 4.3.3.7). Catalysed by 4-hydroxy-tetrahydrodipicolinate synthase: dapA-1 (NCTC12917_03460), dapA-2 (NCTC12917_03697).
(4) (2S,4S)-4-Hydroxy-2,3,4,5-tetrahydrodipicolinate => 2,3,4,5-Tetrahydrodipicolinate. 2,3,4,5-Tetrahydrodipicolinate + NAD+ + H2O <=> (2S,4S)-4-Hydroxy-2,3,4,5-tetrahydrodipicolinate + NADH + H+ (R04198, EC 1.17.1.8). Catalysed by 4-hydroxy-tetrahydrodipicolinate reductase: dapB (NCTC12917_02558). Alternatively: 2,3,4,5-Tetrahydrodipicolinate + NADP+ + H2O <=> (2S,4S)-4-Hydroxy-2,3,4,5-tetrahydrodipicolinate + NADPH + H+ (R04199, EC 1.17.1.8). Catalysed by 4-hydroxy-tetrahydrodipicolinate reductase: dapB.
(5) 2,3,4,5-Tetrahydrodipicolinate => N-Succinyl-2-L-amino-6-oxoheptanedioate. Succinyl-CoA + 2,3,4,5-Tetrahydrodipicolinate + H2O <=> CoA + N-Succinyl-2-L-amino-6-oxoheptanedioate (R04365, EC 2.3.1.117). Catalysed by 2,3,4,5-tetrahydropyridine-2,6-dicarboxylate N-succinyltransferase: dapD (NCTC12917_03215).
(6) N-Succinyl-2-L-amino-6-oxoheptanedioate => N-Succinyl-LL-2,6-diaminoheptanedioate. N-Succinyl-LL-2,6-diaminoheptanedioate + 2-Oxoglutarate <=> N-Succinyl-2-L-amino-6-oxoheptanedioate + L-Glutamate (R04475, EC 2.6.1.17). Catalysed by acetylornithine/N-succinyldiaminopimelate aminotransferase: argD (NCTC12917_01139).
(7) N-Succinyl-LL-2,6-diaminoheptanedioate => LL-2,6-Diaminoheptanedioate. N-Succinyl-LL-2,6-diaminoheptanedioate + H2O <=> Succinate + LL-2,6-Diaminoheptanedioate (R02734, EC 3.5.1.18). Catalysed by succinyl-diaminopimelate desuccinylase: dapE (NCTC12917_01339).
(8) LL-2,6-Diaminoheptanedioate <=> meso-2,6-Diaminoheptanedioate (R02735, EC 5.1.1.7). Catalysed by diaminopimelate epimerase: dapF (NCTC12917_00386).
(9) meso-2,6-Diaminoheptanedioate => L-Lysine. meso-2,6-Diaminoheptanedioate <=> L-Lysine + CO2 (R00451, EC 4.1.1.20). Catalysed by diaminopimelate decarboxylase: lysA (NCTC12917_00385).

Methionine biosynthesis, aspartate => homoserine => methionine (module M00017, complete in this genome)
(1) L-Aspartate => 4-Phospho-L-aspartate. Reaction R00480 (lysC_1, lysC_2, thrA, metL), as in step 1 of module M00016.
(2) 4-Phospho-L-aspartate => L-Aspartate 4-semialdehyde. Reaction R02291 (asd-1, asd2), as in step 2 of module M00016.
(3) L-Aspartate 4-semialdehyde => L-Homoserine. L-Homoserine + NAD+ <=> L-Aspartate 4-semialdehyde + NADH + H+ (R01773, EC 1.1.1.3). Catalysed by bifunctional aspartokinase / homoserine dehydrogenase 1: thrA; bifunctional aspartokinase / homoserine dehydrogenase 2: metL. Alternatively: L-Homoserine + NADP+ <=> L-Aspartate 4-semialdehyde + NADPH + H+ (R01775, EC 1.1.1.3). Catalysed by bifunctional aspartokinase / homoserine dehydrogenase 1: thrA; bifunctional aspartokinase / homoserine dehydrogenase 2: metL.
(4) L-Homoserine => O-Succinyl-L-homoserine. Succinyl-CoA + L-Homoserine <=> CoA + O-Succinyl-L-homoserine (R01777, EC 2.3.1.46). Catalysed by homoserine O-succinyltransferase/O-acetyltransferase: metA (NCTC12917_00402).
(5) O-Succinyl-L-homoserine => L-Cystathionine. O-Succinyl-L-homoserine + L-Cysteine <=> L-Cystathionine + Succinate (R03260, EC 2.5.1.48). Catalysed by cystathionine gamma-synthase: metB (NCTC12917_03647).
(6) From the product of step 3: L-Homoserine => O-Phospho-L-homoserine. ATP + L-Homoserine <=> ADP + O-Phospho-L-homoserine (R01771, EC 2.7.1.39). Catalysed by homoserine kinase: thrB (NCTC12917_03024).
(7) O-Phospho-L-homoserine => L-Cystathionine. Reaction R13363. No gene is listed for this step.
(8) L-Cystathionine => L-Homocysteine. L-Cystathionine + H2O <=> L-Homocysteine + Ammonia + Pyruvate (R01286, EC 4.4.1.13). Catalysed by cysteine-S-conjugate beta-lyase: patB (NCTC12917_01204).
(9) L-Homocysteine => L-Methionine. 5-Methyltetrahydrofolate + L-Homocysteine <=> Tetrahydrofolate + L-Methionine (R00946, EC 2.1.1.13). Catalysed by 5-methyltetrahydrofolate--homocysteine methyltransferase: metH (NCTC12917_00344). Alternatively: 5-Methyltetrahydropteroyltri-L-glutamate + L-Homocysteine <=> Tetrahydropteroyltri-L-glutamate + L-Methionine (R04405, EC 2.1.1.14). Catalysed by 5-methyltetrahydropteroyltriglutamate--homocysteine methyltransferase: metE (NCTC12917_02318).

Histidine biosynthesis, PRPP => histidine (module M00026, complete in this genome)
(1) 5-Phospho-alpha-D-ribose 1-diphosphate => 1-(5-Phospho-D-ribosyl)-ATP. 1-(5-Phospho-D-ribosyl)-ATP + Diphosphate <=> ATP + 5-Phospho-alpha-D-ribose 1-diphosphate (R01071, EC 2.4.2.17). Catalysed by ATP phosphoribosyltransferase: hisG (NCTC12917_02053).
(2) 1-(5-Phospho-D-ribosyl)-ATP => Phosphoribosyl-AMP. 1-(5-Phospho-D-ribosyl)-ATP + H2O <=> Phosphoribosyl-AMP + Diphosphate (R04035, EC 3.6.1.31). Catalysed by phosphoribosyl-AMP cyclohydrolase / phosphoribosyl-ATP pyrophosphohydrolase: hisE (NCTC12917_02044).
(3) Phosphoribosyl-AMP => 5-(5-Phospho-D-ribosylaminoformimino)-1-(5-phosphoribosyl)-imidazole-4-carboxamide. Phosphoribosyl-AMP + H2O <=> 5-(5-Phospho-D-ribosylaminoformimino)-1-(5-phosphoribosyl)-imidazole-4-carboxamide (R04037, EC 3.5.4.19). Catalysed by phosphoribosyl-AMP cyclohydrolase / phosphoribosyl-ATP pyrophosphohydrolase: hisE.
(4) 5-(5-Phospho-D-ribosylaminoformimino)-1-(5-phosphoribosyl)-imidazole-4-carboxamide <=> N-(5'-Phospho-D-1'-ribulosylformimino)-5-amino-1-(5''-phospho-D-ribosyl)-4-imidazolecarboxamide (R04640, EC 5.3.1.16). Catalysed by phosphoribosylformimino-5-aminoimidazole carboxamide ribotide isomerase: hisA (NCTC12917_02048).
(5) N-(5'-Phospho-D-1'-ribulosylformimino)-5-amino-1-(5''-phospho-D-ribosyl)-4-imidazolecarboxamide => D-erythro-1-(Imidazol-4-yl)glycerol 3-phosphate. N-(5'-Phospho-D-1'-ribulosylformimino)-5-amino-1-(5''-phospho-D-ribosyl)-4-imidazolecarboxamide + L-Glutamine <=> D-erythro-1-(Imidazol-4-yl)glycerol 3-phosphate + 1-(5'-Phosphoribosyl)-5-amino-4-imidazolecarboxamide + L-Glutamate (R04558, EC 4.3.2.10). Catalysed by imidazole glycerol-phosphate synthase subunit HisF: hisF (NCTC12917_02045); imidazole glycerol-phosphate synthase subunit HisH: hisH (NCTC12917_02049).
(6) D-erythro-1-(Imidazol-4-yl)glycerol 3-phosphate => 3-(Imidazol-4-yl)-2-oxopropyl phosphate. D-erythro-1-(Imidazol-4-yl)glycerol 3-phosphate <=> 3-(Imidazol-4-yl)-2-oxopropyl phosphate + H2O (R03457, EC 4.2.1.19). Catalysed by imidazoleglycerol-phosphate dehydratase / histidinol-phosphatase: hisB (NCTC12917_02050).
(7) 3-(Imidazol-4-yl)-2-oxopropyl phosphate => L-Histidinol phosphate. L-Histidinol phosphate + 2-Oxoglutarate <=> 3-(Imidazol-4-yl)-2-oxopropyl phosphate + L-Glutamate (R03243, EC 2.6.1.9). Catalysed by histidinol-phosphate aminotransferase: hisC (NCTC12917_02051).
(8) L-Histidinol phosphate => L-Histidinol. L-Histidinol phosphate + H2O <=> L-Histidinol + Orthophosphate (R03013, EC 3.1.3.15). Catalysed by imidazoleglycerol-phosphate dehydratase / histidinol-phosphatase: hisB.
(9) L-Histidinol => L-Histidinal. L-Histidinol + NAD+ <=> L-Histidinal + NADH + H+ (R03012, EC 1.1.1.23). Catalysed by histidinol dehydrogenase: hisD (NCTC12917_02052).
(10) L-Histidinal => L-Histidine. L-Histidinal + H2O + NAD+ <=> L-Histidine + NADH + H+ (R01163, EC 1.1.1.23). Catalysed by histidinol dehydrogenase: hisD.

Shikimate pathway, phosphoenolpyruvate + erythrose-4P => chorismate (module M00022, complete in this genome)
(1) Phosphoenolpyruvate + D-Erythrose 4-phosphate => 2-Dehydro-3-deoxy-D-arabino-heptonate 7-phosphate. Phosphoenolpyruvate + D-Erythrose 4-phosphate + H2O <=> 2-Dehydro-3-deoxy-D-arabino-heptonate 7-phosphate + Orthophosphate (R01826, EC 2.5.1.54). Catalysed by 3-deoxy-7-phosphoheptulonate synthase: aroF (NCTC12917_01508), aroG_1 (NCTC12917_01780), aroG_2 (NCTC12917_02564), aroG_3 (NCTC12917_02963).
(2) 2-Dehydro-3-deoxy-D-arabino-heptonate 7-phosphate => 3-Dehydroquinate. 2-Dehydro-3-deoxy-D-arabino-heptonate 7-phosphate <=> 3-Dehydroquinate + Orthophosphate (R03083, EC 4.2.3.4). Catalysed by 3-dehydroquinate synthase: aroB (NCTC12917_01131).
(3) 3-Dehydroquinate => 3-Dehydroshikimate. 3-Dehydroquinate <=> 3-Dehydroshikimate + H2O (R03084, EC 4.2.1.10). Catalysed by 3-dehydroquinate dehydratase II: aroQ (NCTC12917_00988).
(4) 3-Dehydroshikimate => Shikimate. Shikimate + NADP+ <=> 3-Dehydroshikimate + NADPH + H+ (R02413, EC 1.1.1.25). Catalysed by shikimate dehydrogenase: aroE (NCTC12917_04067).
(5) Shikimate => Shikimate 3-phosphate. ATP + Shikimate <=> ADP + Shikimate 3-phosphate (R02412, EC 2.7.1.71). Catalysed by shikimate kinase: aroK (NCTC12917_01130).
(6) Shikimate 3-phosphate => 5-O-(1-Carboxyvinyl)-3-phosphoshikimate. Phosphoenolpyruvate + Shikimate 3-phosphate <=> Orthophosphate + 5-O-(1-Carboxyvinyl)-3-phosphoshikimate (R03460, EC 2.5.1.19). Catalysed by 3-phosphoshikimate 1-carboxyvinyltransferase: aroA (NCTC12917_01779).
(7) 5-O-(1-Carboxyvinyl)-3-phosphoshikimate => Chorismate. 5-O-(1-Carboxyvinyl)-3-phosphoshikimate <=> Chorismate + Orthophosphate (R01714, EC 4.2.3.5). Catalysed by chorismate synthase: aroC (NCTC12917_02206).

Tryptophan biosynthesis, chorismate => tryptophan (module M00023, complete in this genome)
(1) Chorismate => Anthranilate. Chorismate + Ammonia <=> Anthranilate + Pyruvate + H2O (R00985, EC 4.1.3.27). Catalysed by anthranilate synthase component I: trpE (NCTC12917_02899); anthranilate synthase component II: trpD_1 (NCTC12917_02900). Alternatively: Chorismate + L-Glutamine <=> Anthranilate + Pyruvate + L-Glutamate (R00986, EC 4.1.3.27). Catalysed by anthranilate synthase component I: trpE; anthranilate synthase component II: trpD_1.
(2) Anthranilate => N-(5-Phospho-D-ribosyl)anthranilate. N-(5-Phospho-D-ribosyl)anthranilate + Diphosphate <=> Anthranilate + 5-Phospho-alpha-D-ribose 1-diphosphate (R01073, EC 2.4.2.18). Catalysed by anthranilate phosphoribosyltransferase: trpD_2 (NCTC12917_02901).
(3) N-(5-Phospho-D-ribosyl)anthranilate <=> 1-(2-Carboxyphenylamino)-1-deoxy-D-ribulose 5-phosphate (R03509, EC 5.3.1.24). Catalysed by indole-3-glycerol phosphate synthase / phosphoribosylanthranilate isomerase: trpC (NCTC12917_02902).
(4) 1-(2-Carboxyphenylamino)-1-deoxy-D-ribulose 5-phosphate => Indoleglycerol phosphate. 1-(2-Carboxyphenylamino)-1-deoxy-D-ribulose 5-phosphate <=> Indoleglycerol phosphate + CO2 + H2O (R03508, EC 4.1.1.48). Catalysed by indole-3-glycerol phosphate synthase / phosphoribosylanthranilate isomerase: trpC.
(5) Indoleglycerol phosphate => L-Tryptophan. L-Serine + Indoleglycerol phosphate <=> L-Tryptophan + D-Glyceraldehyde 3-phosphate + H2O (R02722, EC 4.2.1.20). Catalysed by tryptophan synthase alpha chain: trpA (NCTC12917_02904); tryptophan synthase beta chain: trpB (NCTC12917_02903).

Glycolysis, core module involving three-carbon compounds (module M00002, complete in this genome)
(1) Glycerone phosphate <=> D-Glyceraldehyde 3-phosphate. D-Glyceraldehyde 3-phosphate <=> Glycerone phosphate (R01015, EC 5.3.1.1). Catalysed by triosephosphate isomerase (TIM): tpiA-2 (NCTC12917_01023), tpiA (NCTC12917_02230).
(2) D-Glyceraldehyde 3-phosphate <=> 3-Phospho-D-glyceroyl phosphate. D-Glyceraldehyde 3-phosphate + Orthophosphate + NAD+ <=> 3-Phospho-D-glyceroyl phosphate + NADH + H+ (R01061, EC 1.2.1.12). Catalysed by glyceraldehyde 3-phosphate dehydrogenase (phosphorylating): gap-2 (NCTC12917_00743), gapA (NCTC12917_00971).
(3) 3-Phospho-D-glyceroyl phosphate <=> 3-Phospho-D-glycerate. ATP + 3-Phospho-D-glycerate <=> ADP + 3-Phospho-D-glyceroyl phosphate (R01512, EC 2.7.2.3). Catalysed by phosphoglycerate kinase: pgk (NCTC12917_03605).
(4) 3-Phospho-D-glycerate <=> 2-Phospho-D-glycerate. 2-Phospho-D-glycerate <=> 3-Phospho-D-glycerate (R01518, EC 5.4.2.12). Catalysed by 2,3-bisphosphoglycerate-independent phosphoglycerate mutase: gpmI (NCTC12917_04040).
(5) 2-Phospho-D-glycerate <=> Phosphoenolpyruvate. 2-Phospho-D-glycerate <=> Phosphoenolpyruvate + H2O (R00658, EC 4.2.1.11). Catalysed by enolase 1/2/3: eno (NCTC12917_03573).
(6) Phosphoenolpyruvate => Pyruvate. ATP + Pyruvate <=> ADP + Phosphoenolpyruvate (R00200, EC 2.7.1.40). Catalysed by pyruvate kinase: pyk-2 (NCTC12917_02835), pyk-3 (NCTC12917_02996).

Ornithine biosynthesis, glutamate => ornithine (module M00028, complete in this genome)
(1) L-Glutamate => N-Acetyl-L-glutamate. Acetyl-CoA + L-Glutamate <=> CoA + N-Acetyl-L-glutamate (R00259, EC 2.3.1.1). Catalysed by amino-acid N-acetyltransferase: argA (NCTC12917_01648).
(2) N-Acetyl-L-glutamate => N-Acetyl-L-glutamate 5-phosphate. ATP + N-Acetyl-L-glutamate <=> ADP + N-Acetyl-L-glutamate 5-phosphate (R02649, EC 2.7.2.8). Catalysed by acetylglutamate kinase: argB (NCTC12917_03633).
(3) N-Acetyl-L-glutamate 5-phosphate => N-Acetyl-L-glutamate 5-semialdehyde. N-Acetyl-L-glutamate 5-semialdehyde + Orthophosphate + NADP+ <=> N-Acetyl-L-glutamate 5-phosphate + NADPH + H+ (R03443, EC 1.2.1.38). Catalysed by N-acetyl-gamma-glutamyl-phosphate reductase: argC (NCTC12917_03634).
(4) N-Acetyl-L-glutamate 5-semialdehyde => N-Acetylornithine. N-Acetylornithine + 2-Oxoglutarate <=> N-Acetyl-L-glutamate 5-semialdehyde + L-Glutamate (R02283, EC 2.6.1.11). Catalysed by acetylornithine/N-succinyldiaminopimelate aminotransferase: argD.
(5) N-Acetylornithine => L-Ornithine. N-Acetylornithine + H2O <=> Acetate + L-Ornithine (R00669, EC 3.5.1.16). Catalysed by acetylornithine deacetylase: argE (NCTC12917_03635).

Pentose phosphate pathway, non-oxidative phase, fructose-6P => ribose-5P (module M00007, complete in this genome)
(1) D-Fructose 6-phosphate + D-Glyceraldehyde 3-phosphate <=> D-Erythrose 4-phosphate + D-Xylulose 5-phosphate (R01067, EC 2.2.1.1). Catalysed by transketolase: tkt (NCTC12917_01190).
(2) D-Erythrose 4-phosphate + D-Fructose 6-phosphate <=> Sedoheptulose 7-phosphate + D-Glyceraldehyde 3-phosphate. Sedoheptulose 7-phosphate + D-Glyceraldehyde 3-phosphate <=> D-Erythrose 4-phosphate + D-Fructose 6-phosphate (R08575, EC 2.2.1.2). Catalysed by transaldolase: tal (NCTC12917_01178).
(3) Sedoheptulose 7-phosphate + D-Glyceraldehyde 3-phosphate <=> D-Ribose 5-phosphate + D-Xylulose 5-phosphate (R01641, EC 2.2.1.1). Catalysed by transketolase: tkt.
(4) D-Xylulose 5-phosphate <=> D-Ribulose 5-phosphate. D-Ribulose 5-phosphate <=> D-Xylulose 5-phosphate (R01529, EC 5.1.3.1). Catalysed by ribulose-phosphate 3-epimerase: rpe (NCTC12917_01134).
(5) D-Ribulose 5-phosphate <=> D-Ribose 5-phosphate. D-Ribose 5-phosphate <=> D-Ribulose 5-phosphate (R01056, EC 5.3.1.6). Catalysed by ribose 5-phosphate isomerase A: rpiA (NCTC12917_02561).

Citrate cycle, first carbon oxidation, oxaloacetate => 2-oxoglutarate (module M00010, complete in this genome)
(1) Oxaloacetate + Acetyl-CoA => Citrate. Citrate + CoA <=> Acetyl-CoA + H2O + Oxaloacetate (R00351, EC 2.3.3.1, 2.3.3.5). Catalysed by citrate synthase: gltA (NCTC12917_01820); 2-methylcitrate synthase: prpC (NCTC12917_02496).
(2) Citrate => Isocitrate. Citrate <=> cis-Aconitate + H2O (R01325, EC 4.2.1.3). Catalysed by aconitate hydratase 2 / 2-methylisocitrate dehydratase: acnB (NCTC12917_03755). Then: Isocitrate <=> cis-Aconitate + H2O (R01900, EC 4.2.1.3). Catalysed by aconitate hydratase 2 / 2-methylisocitrate dehydratase: acnB. Alternatively: Citrate <=> Isocitrate (R01324, EC 4.2.1.3). Catalysed by aconitate hydratase 2 / 2-methylisocitrate dehydratase: acnB.
(3) Isocitrate => 2-Oxoglutarate. Isocitrate + NADP+ <=> Oxalosuccinate + NADPH + H+ (R01899, EC 1.1.1.42). Catalysed by isocitrate dehydrogenase: icd_1 (NCTC12917_02969). Then: Oxalosuccinate <=> 2-Oxoglutarate + CO2 (R00268, EC 1.1.1.42). Catalysed by isocitrate dehydrogenase: icd_1. Alternatively: Isocitrate + NADP+ <=> 2-Oxoglutarate + CO2 + NADPH + H+ (R00267, EC 1.1.1.42). Catalysed by isocitrate dehydrogenase: icd_1. Alternatively: Isocitrate + NAD+ <=> 2-Oxoglutarate + CO2 + NADH + H+ (R00709, EC 1.1.1.41). Catalysed by isocitrate dehydrogenase (NAD+): icd_2 (NCTC12917_03236).

Serine biosynthesis, glycerate-3P => serine (module M00020, complete in this genome)
(1) 3-Phospho-D-glycerate <=> 3-Phosphonooxypyruvate. 3-Phospho-D-glycerate + NAD+ <=> 3-Phosphonooxypyruvate + NADH + H+ (R01513, EC 1.1.1.95). Catalysed by D-3-phosphoglycerate dehydrogenase / 2-oxoglutarate reductase: tkrA (NCTC12917_00979), serA (NCTC12917_02562).
(2) 3-Phosphonooxypyruvate <=> O-Phospho-L-serine. O-Phospho-L-serine + 2-Oxoglutarate <=> 3-Phosphonooxypyruvate + L-Glutamate (R04173, EC 2.6.1.52). Catalysed by phosphoserine aminotransferase: serC (NCTC12917_01778).
(3) O-Phospho-L-serine => L-Serine. O-Phospho-L-serine + H2O <=> L-Serine + Orthophosphate (R00582, EC 3.1.3.3). Catalysed by phosphoserine phosphatase: serB_1 (NCTC12917_00551).

Phenylalanine biosynthesis, chorismate => phenylpyruvate => phenylalanine (module M00024, complete in this genome)
(1) Chorismate <=> Prephenate (R01715, EC 5.4.99.5). Catalysed by chorismate mutase / prephenate dehydratase: pheA (NCTC12917_03303); chorismate mutase / prephenate dehydrogenase: tyrA (NCTC12917_01509).
(2) Prephenate => Phenylpyruvate. Prephenate <=> Phenylpyruvate + H2O + CO2 (R01373, EC 4.2.1.51). Catalysed by chorismate mutase / prephenate dehydratase: pheA.
(3) Phenylpyruvate => L-Phenylalanine. L-Phenylalanine + 2-Oxoglutarate <=> Phenylpyruvate + L-Glutamate (R00694, EC 2.6.1.1, 2.6.1.57, 2.6.1.9). Catalysed by aspartate aminotransferase: aspC_2 (NCTC12917_02717); histidinol-phosphate aminotransferase: hisC; aromatic-amino-acid transaminase: tyrB (NCTC12917_00691).

Tyrosine biosynthesis, chorismate => HPP => tyrosine (module M00025, complete in this genome)
(1) Chorismate => Prephenate. Reaction R01715 (pheA, tyrA), as in step 1 of module M00024.
(2) Prephenate => 3-(4-Hydroxyphenyl)pyruvate. Prephenate + NAD+ <=> 3-(4-Hydroxyphenyl)pyruvate + CO2 + NADH + H+ (R01728, EC 1.3.1.12). Catalysed by chorismate mutase / prephenate dehydrogenase: tyrA.
(3) 3-(4-Hydroxyphenyl)pyruvate => L-Tyrosine. L-Tyrosine + 2-Oxoglutarate <=> 3-(4-Hydroxyphenyl)pyruvate + L-Glutamate (R00734, EC 2.6.1.1, 2.6.1.57, 2.6.1.9). Catalysed by aspartate aminotransferase: aspC_2; histidinol-phosphate aminotransferase: hisC; aromatic-amino-acid transaminase: tyrB.

Proline biosynthesis, glutamate => proline (module M00015, complete in this genome)
(1) L-Glutamate => L-Glutamyl 5-phosphate. ATP + L-Glutamate <=> ADP + L-Glutamyl 5-phosphate (R00239, EC 2.7.2.11). Catalysed by glutamate 5-kinase: proB (NCTC12917_00915).
(2) L-Glutamyl 5-phosphate => L-Glutamate 5-semialdehyde. L-Glutamate 5-semialdehyde + Orthophosphate + NADP+ <=> L-Glutamyl 5-phosphate + NADPH + H+ (R03313, EC 1.2.1.41). Catalysed by glutamate-5-semialdehyde dehydrogenase: proA (NCTC12917_00916).
(3) L-Glutamate 5-semialdehyde => (S)-1-Pyrroline-5-carboxylate. L-Glutamate 5-semialdehyde <=> (S)-1-Pyrroline-5-carboxylate + H2O (R03314). Non-enzymatic.
(4) (S)-1-Pyrroline-5-carboxylate => L-Proline. L-Proline + NADP+ <=> (S)-1-Pyrroline-5-carboxylate + NADPH + H+ (R01251, EC 1.5.1.2). Catalysed by pyrroline-5-carboxylate reductase: proC (NCTC12917_00571).

Arginine biosynthesis, ornithine => arginine (module M00844, complete in this genome)
(1) Carbamoyl phosphate + L-Ornithine => L-Citrulline. Carbamoyl phosphate + L-Ornithine <=> Orthophosphate + L-Citrulline (R01398, EC 2.1.3.3). Catalysed by ornithine carbamoyltransferase: argF (NCTC12917_00183), argF-1 (NCTC12917_03632).
(2) L-Citrulline + L-Aspartate => N-(L-Arginino)succinate. ATP + L-Citrulline + L-Aspartate <=> AMP + Diphosphate + N-(L-Arginino)succinate (R01954, EC 6.3.4.5). Catalysed by argininosuccinate synthase: argG (NCTC12917_03631).
(3) N-(L-Arginino)succinate => L-Arginine + Fumarate. N-(L-Arginino)succinate <=> Fumarate + L-Arginine (R01086, EC 4.3.2.1). Catalysed by argininosuccinate lyase: argH (NCTC12917_03630).

Cysteine biosynthesis, serine => cysteine (module M00021, complete in this genome)
(1) L-Serine => O-Acetyl-L-serine. L-Serine + Acetyl-CoA <=> O-Acetyl-L-serine + CoA (R00586, EC 2.3.1.30). Catalysed by serine O-acetyltransferase: cysE (NCTC12917_03963).
(2) O-Acetyl-L-serine + Hydrogen sulfide => L-Cysteine. O-Acetyl-L-serine + Hydrogen sulfide <=> L-Cysteine + Acetate (R00897, EC 2.5.1.47). Catalysed by cysteine synthase: cysM_1 (NCTC12917_01361), cysK (NCTC12917_03047).

Isoleucine biosynthesis, pyruvate => 2-oxobutanoate (module M00535, partly present)
(1) Pyruvate => (R)-2-Methylmalate. Reaction R07399. No gene is listed for this step.
(2) (R)-2-Methylmalate => 2-Methylmaleate. (R)-2-Methylmalate <=> 2-Methylmaleate + H2O (R03896, EC 4.2.1.35). Catalysed by 3-isopropylmalate/(R)-2-methylmalate dehydratase large subunit: leuC_2 (NCTC12917_03475); 3-isopropylmalate/(R)-2-methylmalate dehydratase small subunit: leuD (NCTC12917_03476).
(3) 2-Methylmaleate => D-erythro-3-Methylmalate. 2-Methylmaleate + H2O <=> D-erythro-3-Methylmalate (R03898, EC 4.2.1.35). Catalysed by 3-isopropylmalate/(R)-2-methylmalate dehydratase large subunit: leuC_2; 3-isopropylmalate/(R)-2-methylmalate dehydratase small subunit: leuD.
(4) D-erythro-3-Methylmalate => 2-Oxobutanoate. 2-Oxobutanoate + CO2 + NADH + H+ <=> D-erythro-3-Methylmalate + NAD+ (R00994, EC 1.1.1.85). Catalysed by 3-isopropylmalate dehydrogenase: leuB (NCTC12917_03474).

Cysteine biosynthesis, methionine => cysteine (module M00609, partly present)
(1) L-Methionine => S-Adenosyl-L-methionine. Orthophosphate + Diphosphate + S-Adenosyl-L-methionine <=> ATP + L-Methionine + H2O (R00177, EC 2.5.1.6). Catalysed by S-adenosylmethionine synthetase: metK (NCTC12917_01189).
(2) S-Adenosyl-L-methionine => S-Adenosyl-L-homocysteine. Reaction R10404. No gene is listed for this step.
(3) S-Adenosyl-L-homocysteine => S-Ribosyl-L-homocysteine. S-Adenosyl-L-homocysteine + H2O <=> S-Ribosyl-L-homocysteine + Adenine (R00194, EC 3.2.2.9). Catalysed by adenosylhomocysteine nucleosidase: mtnN-2 (NCTC12917_01574).
(4) S-Ribosyl-L-homocysteine => L-Homocysteine. S-Ribosyl-L-homocysteine <=> (S)-4,5-Dihydroxypentane-2,3-dione + L-Homocysteine (R01291, EC 4.4.1.21). Catalysed by S-ribosylhomocysteine lyase: luxS (NCTC12917_00640).
(5) L-Homocysteine => L-Cystathionine. Reaction R10305. No gene is listed for this step.
(6) L-Cystathionine => L-Cysteine. Reaction R01001. No gene is listed for this step.

Further reactions
  N-Acetyl-L-citrulline => L-Citrulline. N-Acetyl-L-citrulline + H2O <=> Acetate + L-Citrulline (R09107, EC 3.5.1.16). Catalysed by acetylornithine deacetylase: argE.
  L-Threonine => 2-Oxobutanoate. L-Threonine <=> 2-Oxobutanoate + Ammonia (R00996, EC 4.3.1.19). Catalysed by threonine dehydratase: ilvA (NCTC12917_00113).
  O-Phospho-L-homoserine => L-Threonine. O-Phospho-L-homoserine + H2O <=> L-Threonine + Orthophosphate (R01466, EC 4.2.3.1). Catalysed by threonine synthase: thrC_1 (NCTC12917_03023), thrC_2 (NCTC12917_03619).
  D-Fructose 6-phosphate <=> D-Fructose 1,6-bisphosphate. ATP + D-Fructose 6-phosphate <=> ADP + D-Fructose 1,6-bisphosphate (R00756, EC 2.7.1.11). Catalysed by 6-phosphofructokinase 1: pfkA (NCTC12917_02231).
  Prephenate => L-Arogenate. Oxaloacetate + L-Arogenate <=> L-Aspartate + Prephenate (R01731, EC 2.6.1.57). Catalysed by aromatic-amino-acid transaminase: tyrB.
  L-Arogenate => L-Phenylalanine. L-Arogenate <=> L-Phenylalanine + H2O + CO2 (R00691, EC 4.2.1.51). Catalysed by chorismate mutase / prephenate dehydratase: pheA.
  D-Ribose 5-phosphate => 5-Phospho-alpha-D-ribose 1-diphosphate. ATP + D-Ribose 5-phosphate <=> AMP + 5-Phospho-alpha-D-ribose 1-diphosphate (R01049, EC 2.7.6.1). Catalysed by ribose-phosphate pyrophosphokinase: prs (NCTC12917_01164).
  3-Methyl-2-oxobutanoic acid => alpha-Isopropylmalate. alpha-Isopropylmalate + CoA <=> Acetyl-CoA + 3-Methyl-2-oxobutanoic acid + H2O (R01213, EC 2.3.3.13). Catalysed by 2-isopropylmalate synthase: leuA-2 (NCTC12917_02555), leuA-1 (NCTC12917_03473).
  alpha-Isopropylmalate => (2R,3S)-3-Isopropylmalate. (2R,3S)-3-Isopropylmalate <=> alpha-Isopropylmalate (R10170, EC 4.2.1.33). Catalysed by 3-isopropylmalate/(R)-2-methylmalate dehydratase large subunit: leuC_2; 3-isopropylmalate/(R)-2-methylmalate dehydratase small subunit: leuD.
  (2R,3S)-3-Isopropylmalate => 4-Methyl-2-oxopentanoate. (2R,3S)-3-Isopropylmalate + NAD+ <=> 4-Methyl-2-oxopentanoate + CO2 + NADH + H+ (R10052, EC 1.1.1.85). Catalysed by 3-isopropylmalate dehydrogenase: leuB.
  L-Aspartate <=> Oxaloacetate. L-Aspartate + 2-Oxoglutarate <=> Oxaloacetate + L-Glutamate (R00355, EC 2.6.1.1). Catalysed by aspartate aminotransferase: aspC_2.
  L-Aspartate => L-Asparagine. ATP + L-Aspartate + Ammonia <=> AMP + Diphosphate + L-Asparagine (R00483, EC 6.3.1.1). Catalysed by aspartate--ammonia ligase: asnA (NCTC12917_00206).
  L-Aspartate => L-Asparagine. ATP + L-Aspartate + L-Glutamine + H2O <=> AMP + Diphosphate + L-Asparagine + L-Glutamate (R00578, EC 6.3.5.4). Catalysed by asparagine synthase (glutamine-hydrolysing): asnB (NCTC12917_02468).
  L-Glutamate => L-Glutamine. ATP + L-Glutamate + Ammonia <=> ADP + Orthophosphate + L-Glutamine (R00253, EC 6.3.1.2). Catalysed by glutamine synthetase: glnA_1 (NCTC12917_00134), glnA_2 (NCTC12917_04056).
  L-Glutamine => L-Glutamate. 2 L-Glutamate + NADP+ <=> L-Glutamine + 2-Oxoglutarate + NADPH + H+ (R00114, EC 1.4.1.13). Catalysed by glutamate synthase (NADPH) large chain: gltB (NCTC12917_02537); glutamate synthase (NADPH) small chain: gltD (NCTC12917_02538).
  Glycine <=> L-Serine. 5,10-Methylenetetrahydrofolate + Glycine + H2O <=> Tetrahydrofolate + L-Serine (R00945, EC 2.1.2.1). Catalysed by glycine hydroxymethyltransferase: glyA (NCTC12917_00995).
  L-Serine => Pyruvate. L-Serine <=> Pyruvate + Ammonia (R00220, EC 4.3.1.17, 4.3.1.19). Catalysed by L-serine dehydratase: sdaA-1 (NCTC12917_02005), sdaA-2 (NCTC12917_02006); threonine dehydratase: ilvA.
  2-Oxoglutarate <=> L-Glutamate. L-Alanine + 2-Oxoglutarate <=> Pyruvate + L-Glutamate (R00258, EC 2.6.1.2). Catalysed by alanine-synthesizing transaminase: aspC_1 (NCTC12917_01597).
  (S)-1-Pyrroline-5-carboxylate => L-Proline. L-Proline + NAD+ <=> (S)-1-Pyrroline-5-carboxylate + NADH + H+ (R01248, EC 1.5.1.2). Catalysed by pyrroline-5-carboxylate reductase: proC.
  O-Phospho-L-serine => L-Cysteine. O-Phospho-L-serine + Hydrogen sulfide <=> L-Cysteine + Orthophosphate (R07274, EC 2.5.1.47). Catalysed by cysteine synthase: cysM_1, cysK.
  L-Phenylalanine => L-Tyrosine. Tetrahydrobiopterin + L-Phenylalanine + Oxygen <=> Dihydrobiopterin + L-Tyrosine + H2O (R01795, EC 1.14.16.1). Catalysed by phenylalanine-4-hydroxylase: phhA (NCTC12917_01865).
  O-Acetyl-L-serine => S-Sulfo-L-cysteine. O-Acetyl-L-serine + Thiosulfate <=> S-Sulfo-L-cysteine + Acetate (R03132, EC 2.5.1.144). Catalysed by S-sulfo-L-cysteine synthase (O-acetyl-L-serine-dependent): cysM_2 (NCTC12917_01362).
  L-Histidinol => L-Histidine. L-Histidinol + 2 NAD+ + H2O <=> L-Histidine + 2 NADH + 2 H+ (R01158, EC 1.1.1.23). Catalysed by histidinol dehydrogenase: hisD.
  L-Leucine <=> 4-Methyl-2-oxopentanoate. L-Leucine + 2-Oxoglutarate <=> 4-Methyl-2-oxopentanoate + L-Glutamate (R01090, EC 2.6.1.42). Catalysed by branched-chain amino acid aminotransferase: ilvE.

Modules complete in this genome
  Valine/isoleucine biosynthesis, pyruvate => valine / 2-oxobutanoate => isoleucine (M00019)
  Serine biosynthesis, glycerate-3P => serine (M00020)
  Cysteine biosynthesis, serine => cysteine (M00021)
  Shikimate pathway, phosphoenolpyruvate + erythrose-4P => chorismate (M00022)
  Tryptophan biosynthesis, chorismate => tryptophan (M00023)
  Phenylalanine biosynthesis, chorismate => phenylpyruvate => phenylalanine (M00024)
  Tyrosine biosynthesis, chorismate => HPP => tyrosine (M00025)
  Histidine biosynthesis, PRPP => histidine (M00026)
  Ornithine biosynthesis, glutamate => ornithine (M00028)
  Citrate cycle, first carbon oxidation, oxaloacetate => 2-oxoglutarate (M00010)
  Glycolysis, core module involving three-carbon compounds (M00002)
  PRPP biosynthesis, ribose-5P => PRPP (M00005)
  Pentose phosphate pathway, non-oxidative phase, fructose-6P => ribose-5P (M00007)
  Proline biosynthesis, glutamate => proline (M00015)
  Lysine biosynthesis, succinyl-DAP pathway, aspartate => lysine (M00016)
  Methionine biosynthesis, aspartate => homoserine => methionine (M00017)
  Threonine biosynthesis, aspartate => homoserine => threonine (M00018)
  Isoleucine biosynthesis, threonine => 2-oxobutanoate => isoleucine (M00570)
  Leucine biosynthesis, 2-oxoisovalerate => 2-oxoisocaproate (M00432)
  Arginine biosynthesis, ornithine => arginine (M00844)
